One subsystem of Path2Models BMID000000142386, a genome-scale metabolic model of Serratia sp. AS13: 9 reactions and 14 genes.
The model assigns no subsystems; reactions are grouped by the KEGG pathway of their KEGG reaction, so a group may be only a fragment of its pathway. Arrows are two-way because the pipeline did not curate directions.

1. (S)-3-Hydroxybutanoyl-CoA:NAD+ oxidoreductase, EC 1.1.1.157, 1.1.1.211, 1.1.1.35
   H(+) + NADH(2-) + acetoacetyl-CoA(4-) <=> (S)-3-hydroxybutanoyl-CoA(4-) + NAD(+)  (intracellular)
   Genes: SerAS13_0216 or SerAS13_3571 or SerAS13_1780 or SerAS13_3153

2. (S)-3-Hydroxybutanoyl-CoA hydro-lyase, EC 4.2.1.-, 4.2.1.116, 4.2.1.17, 4.2.1.55
   H2O + crotonoyl-CoA(4-) <=> (S)-3-hydroxybutanoyl-CoA(4-)  (intracellular)
   Genes: SerAS13_0216 or SerAS13_1776 or SerAS13_3151 or SerAS13_3571

3. Butanoyl-CoA:(acceptor) 2,3-oxidoreductase, EC 1.3.1.44, 1.3.8.1, 1.3.99.2
   H(+) + NADH(2-) + crotonoyl-CoA(4-) <=> butanoyl-CoA + NAD(+)  (intracellular)
   Genes: SerAS13_0874

4. 2-Oxoadipate:lipoamde 2-oxidoreductase(decarboxylating and acceptor-succinylating), EC 1.2.4.2
   2 H(+) + 2-oxoadipate(2-) + Enzyme N6-(lipoyl)lysine <=> CO(2) + [Dihydrolipoyllysine-residue succinyltransferase] S-glutaryldihydrolipoyllysine  (intracellular)
   Genes: SerAS13_1239

5. Glutaryl-CoA:dihydrolipoamide S-succinyltransferase, EC 2.3.1.61
   dihydrolipoylprotein + glutaryl-CoA(5-) <=> CoA + [Dihydrolipoyllysine-residue succinyltransferase] S-glutaryldihydrolipoyllysine  (intracellular)
   Genes: SerAS13_1240

6. N2-citryl-N6-acetyl-N6-hydroxy-L-lysine:N6-acetyl-N6-hydroxy-L-lysine ligase (AMP-forming), EC 6.3.2.39
   H(+) + diphosphate(3-) + AMP + aerobactin <=> N(6)-acetyl-N(6)-hydroxy-L-lysine zwitterion + ATP + N(2)-citryl-N(6)-acetyl-N(6)-hydroxylysine  (intracellular)
   Genes: SerAS13_0845

7. citrate:N6-acetyl-N6-hydroxy-L-lysine ligase (AMP-forming), EC 6.3.2.38
   H(+) + diphosphate(3-) + AMP + N(2)-citryl-N(6)-acetyl-N(6)-hydroxylysine <=> citrate + N(6)-acetyl-N(6)-hydroxy-L-lysine zwitterion + ATP  (intracellular)
   Genes: SerAS13_0847

8. Acetyl-CoA:N6-hydroxy-L-lysine 6-acetyltransferase, EC 2.3.1.102
   CoA + N(6)-acetyl-N(6)-hydroxy-L-lysine zwitterion <=> acetyl-CoA(4-) + N(6)-hydroxy-L-lysine zwitterion  (intracellular)
   Genes: SerAS13_0846

9. L-lysine,NADPH:oxygen oxidoreductase (6-hydroxylating), EC 1.14.13.59
   H2O + N(6)-hydroxy-L-lysine zwitterion + NADP(+) <=> dioxygen + NADPH + L-lysinium(1+)  (intracellular)
   Genes: SerAS13_0844 or SerAS13_2497

Genes: SerAS13_0216, SerAS13_3571, SerAS13_1780, SerAS13_3153, SerAS13_1776, SerAS13_3151, SerAS13_1239, SerAS13_0847, SerAS13_0846, SerAS13_0844, SerAS13_2497, SerAS13_1240, SerAS13_0845, SerAS13_0874

Subsystem: Lysine degradation